One subsystem of AGORA2 Streptococcus agalactiae FSL S3 170, a genome-scale metabolic model of Streptococcus agalactiae FSL S3 170, version 2.01: 5 reactions and 10 genes.

1. acetolactate decarboxylase, EC 4.1.1.5
   (S)-2-Acetolactate + H+ => (R)-Acetoin + CO2  (cytosol)
   Genes: SAG0034_RS18505 or budA [WP_000005480.1]
   MetaNetX MNXR79588

2. acetoin dehydrogenase complex, EC 2.3.1.190
   (R)-Acetoin + CoA + NAD+ <=> Acetaldehyde + Acetyl-CoA + H+ + NADH  (cytosol)
   Genes: SAG0034_RS22400 and SAG0034_RS22395 and SAG0034_RS22385 and SAG0034_RS22390
   MetaNetX MNXR9077

3. R R butanediol dehydrogenase, EC 1.1.1.4
   R R 2 3 Butanediol + NAD+ <=> (R)-Acetoin + H+ + NADH  (cytosol)
   Genes: SAG0034_RS16150
   MetaNetX MNXR79587

4. acetoacetyl-CoA reductase reversible
   Acetoacetyl-CoA + H+ + NADPH => (S)-3-hydroxybutanoyl-CoA(4-) + NADP+  (cytosol)
   Genes: (WP_000153118.1 or SAG0034_RS17555) or (WP_000153118.1 or SAG0034_RS17555)

5. succinate-semialdehyde dehydrogenase (NAD), reversible, EC 1.2.1.16, 1.2.1.24
   H2O + NAD+ + Succinic semialdehyde <=> 2 H+ + NADH + Succinate  (cytosol)
   Genes: SAG0034_RS22815
   MetaNetX MNXR4909

Subsystem: Butanoate metabolism